Pathway: Arginine biosynthesis - Bacillus sp. KICET-1
KEGG pathway baki00220
Organism: Bacillus sp. KICET-1
Projected from a reference pathway through KEGG orthologs, so not all of it need apply to this organism.
Only part of this genome's gene assignments is listed here.
Class: Metabolism > Amino acid metabolism

## Reactions
- N-Acetyl-L-glutamate => N-Acetyl-L-glutamate 5-phosphate. ATP + N-Acetyl-L-glutamate <=> ADP + N-Acetyl-L-glutamate 5-phosphate (R02649, EC 2.7.2.8). Catalysed by acetylglutamate kinase: argB (OVA33_19340).
- N-Acetyl-L-glutamate 5-phosphate => N-Acetyl-L-glutamate 5-semialdehyde. N-Acetyl-L-glutamate 5-semialdehyde + Orthophosphate + NADP+ <=> N-Acetyl-L-glutamate 5-phosphate + NADPH + H+ (R03443, EC 1.2.1.38). Catalysed by N-acetyl-gamma-glutamyl-phosphate reductase: argC (OVA33_19350).
- L-Arginine <=> L-Citrulline. 2 L-Arginine + 3 Reduced flavodoxin + 4 Oxygen <=> 2 L-Citrulline + 2 Nitric oxide + 3 Oxidized flavodoxin + 4 H2O (R11711, EC 1.14.14.47). Catalysed by nitric-oxide synthase, bacterial: nosA (OVA33_00520).
- Urea => Ammonia + HCO3-. Urea + 2 H2O <=> HCO3- + 2 Ammonia (R13420, EC 3.5.1.5). Catalysed by urease subunit alpha: ureC (OVA33_06745).
